biotin biosynthesis I in an organism or community that the file does not name
Subsystem of 2025-01-21-gap-filled-all-sequential (C-CoMP-STC/GEM-mit1002), a genome-scale metabolic model of an organism or community that the file does not name. It holds 7 reactions and 5 genes.
The model file names no subsystems; reactions are grouped by the subsystem or pathway that their identifiers have in BiGG, VMH, KEGG or MetaCyc, so a group may be only a fragment of its pathway.

reaction | equation | compartment | EC | gene rule | PMID
3-oxo-pimeloyl-[acp] methyl ester reductase | NADPH + H+ + 3-Ketopimeloyl-ACP-methyl-esters ⇌ NADP + 3-hydroxypimeloyl-ACP-methyl-esters | cytosol | 1.1.1.100 | 1664_gene | -
RXN-11481 | 3-hydroxypimeloyl-ACP-methyl-esters → H2O + Enoylpimeloyl-ACP-methyl-esters | cytosol | 4.2.1.59 | 988_gene | -
[c0] | S-Adenosyl-L-methionine + Malonyl-acyl-carrierprotein- ⇌ S-Adenosyl-homocysteine + Malonyl-acp-methyl-ester | cytosol | 2.1.1.197 | 1337_gene | -
3-oxo-glutaryl-[acp] methyl ester synthase | Malonyl-acyl-carrierprotein- + Malonyl-acp-methyl-ester ⇌ CO2 + ACP + 3-Ketoglutaryl-ACP-methyl-ester | cytosol | - | 1666_gene | -
3-oxo-glutaryl-[acp] methyl ester reductase | NADPH + H+ + 3-Ketoglutaryl-ACP-methyl-ester ⇌ NADP + 3-Hydroxyglutaryl-ACP-methyl-ester | cytosol | 1.1.1.100 | 1664_gene | -
RXN-11477 | 3-Hydroxyglutaryl-ACP-methyl-ester → H2O + Enoylglutaryl-ACP-methyl-esters | cytosol | 4.2.1.59 | 988_gene | -
biotin synthase | 2 S-Adenosyl-L-methionine + L-Cysteine + Dethiobiotin → L-Alanine + 2 L-Methionine + BIOT + 2 5'-Deoxyadenosine | cytosol | 2.8.1.6 | 1335_gene | -